filtered-Reactions.tbl (DriesClose/Validation-PaRMMoSaHN): NAD de novo biosynthesis I (from aspartate)
Organism: an organism or community that the file does not name
3 reactions and 2 genes.

1. ATP:nicotinamide-nucleotide adenylyltransferase, EC 2.7.7.18
   ATP + Nicotinamide ribonucleotide <-> PPi + NAD  (cytosol)
   Genes: MAHDIM_06300

2. ATP:nicotinamide-nucleotide adenylyltransferase, EC 2.7.7.18
   ATP + Nicotinate ribonucleotide <-> PPi + Deamido-NAD  (cytosol)
   Genes: MAHDIM_06300

3. deamido-NAD+:ammonia ligase (AMP-forming), EC 6.3.1.5
   ATP + NH3 + Deamido-NAD -> PPi + 2 H+ + NAD + AMP  (cytosol)
   Genes: MAHDIM_06320